A KEGG organism pathway
Organism: Flavobacterium bizetiae (Prokaryotes > Bacteria > Bacteroidota > Flavobacterium)
Derived from the reference map by orthology, which does not show that the pathway is active here.

Reaction sequence 1:
(1) Sulfate => Adenylyl sulfate. ATP + Sulfate <=> Diphosphate + Adenylyl sulfate (R00529, EC 2.7.7.4). Catalysed by sulfate adenylyltransferase subunit 1: L0669_07760; sulfate adenylyltransferase subunit 2: L0669_07755.
(2) Adenylyl sulfate => 3'-Phosphoadenylyl sulfate. ATP + Adenylyl sulfate <=> ADP + 3'-Phosphoadenylyl sulfate (R00509, EC 2.7.1.25). Catalysed by adenylylsulfate kinase: cysC (L0669_23400).
(3) 3'-Phosphoadenylyl sulfate => Sulfite. Thioredoxin + 3'-Phosphoadenylyl sulfate <=> Thioredoxin disulfide + Sulfite + Adenosine 3',5'-bisphosphate (R02021, EC 1.8.4.8). Catalysed by phosphoadenosine phosphosulfate reductase: L0669_07750.
(4) Sulfite => Hydrogen sulfide. Hydrogen sulfide + 3 NADP+ + 3 H2O <=> Sulfite + 3 NADPH + 3 H+ (R00858, EC 1.8.1.2). Catalysed by sulfite reductase (NADPH) flavoprotein alpha-component: L0669_18335.

Further reactions:
Hydrogen sulfide => L-Cysteine. O-Acetyl-L-serine + Hydrogen sulfide <=> L-Cysteine + Acetate (R00897, EC 2.5.1.47). Catalysed by cysteine synthase: cysK (L0669_21050).

Other genes on the map:
L0669_17940: DoxX family membrane protein [K05908; EC 1.8.5.2]

This pathway is Sulfur cycle - Flavobacterium bizetiae.
KEGG pathway fbi01320
Class: Pathway map

Sulfur is one of the six most common chemical elements CHNOPS that constitute living organisms. This map shows a biogeochemical cycle of sulfur compounds and how different microorganisms are responsible for chemical transformations under different environments including atmospheric, hydrospheric and lithospheric environments. Details of chemical reactions and responsible enzymes are shown in map00920 for Sulfur metabolism. Here chemical transformations are represented by KEGG modules, including sulfur reduction from elemental sulfur to hydrogen sulfide by sulfur-reducing bacteria and archaea, sulfide oxidation from hydrogen sulfide to elemental sulfur by sulfur-oxidizing phototrophs, sulfur oxidataion from thiosulfate to sulfate by sulfur-oxidizing chemotrophs, dissimilatory sulfate reduction by sulfate-reducing bacteria and archaea, and assimilatory sulfate reduction by both prokaryotes and eukaryotes excluding animals.

Modules complete in this genome:
Cysteine biosynthesis, serine => cysteine (M00021)
